putrescine degradation III in an organism or community that the file does not name
Subsystem of Mergem of  translated to metanetx (mergem v1.1.0) (natJimenez/eukaryo_methods), a genome-scale metabolic model of an organism or community that the file does not name. It holds 3 reactions and 24 genes.

- acetyl-CoA + putrescine → N-acetylputrescine + CoA + H+ in the cytosol. putrescine N-acetyltransferase, encoded by gp_EGW__ONE____ONE____THREE____THREE____SEVEN______FOUR____SIX______ONE__ or gp_EGV__NINE____TWO____FOUR____FOUR____EIGHT______FOUR____SIX______ONE__.
- N-acetylputrescine + H2O + oxygen → 4-acetamidobutanal + ammonium + hydrogen peroxide in the cytosol. N-acetylputrescine oxidase, encoded by gp_EGV__NINE____SEVEN____ZERO____NINE____ONE______FOUR____SIX______ONE__ or gp_EGW__ONE____FOUR____SEVEN____TWO____FIVE______FOUR____SIX______ONE__ or gp_EGV__NINE____SEVEN____ZERO____NINE____TWO______FOUR____SIX______ONE__.
- 4-acetamidobutanal + H2O + NAD+ → 4-acetamidobutanoate + NADH + 2 H+ in the cytosol. aldehyde dehydrogenase (NAD+), encoded by gp_EGW__ZERO____SEVEN____NINE____ONE____SIX______FOUR____SIX______ONE__ or gp_EGW__ZERO____SIX____FIVE____FIVE____SIX______FOUR____SIX______ONE__ or gp_EGW__ZERO____FOUR____ZERO____ZERO____FOUR______FOUR____SIX______ONE__ or gp_EGW__ONE____TWO____FOUR____THREE____NINE______FOUR____SIX______ONE__ or gp_EGW__ZERO____FIVE____EIGHT____FIVE____EIGHT______FOUR____SIX______ONE__ or gp_EGV__NINE____TWO____NINE____ONE____ONE______FOUR____SIX______ONE__ or gp_EGW__ZERO____ONE____TWO____EIGHT____SIX______FOUR____SIX______ONE__ or gp_EGV__NINE____NINE____EIGHT____NINE____FIVE______FOUR____SIX______ONE__ or gp_EGW__ZERO____ONE____TWO____EIGHT____FIVE______FOUR____SIX______ONE__ or gp_EGV__NINE____SEVEN____SEVEN____ZERO____ONE______FOUR____SIX______ONE__ or gp_EGV__NINE____TWO____NINE____TWO____THREE______FOUR____SIX______ONE__ or gp_EGW__ZERO____TWO____FIVE____ONE____SIX______FOUR____SIX______ONE__ or gp_EGW__ONE____TWO____THREE____SIX____FOUR______FOUR____SIX______ONE__ or gp_EGV__NINE____THREE____EIGHT____FOUR____THREE______FOUR____SIX______ONE__ or gp_EGW__ONE____FOUR____TWO____THREE____NINE______FOUR____SIX______ONE__ or gp_EGW__ZERO____SEVEN____FOUR____THREE____ONE______FOUR____SIX______ONE__ or gp_EGV__NINE____ONE____NINE____FOUR____NINE______FOUR____SIX______ONE__ or gp_EGW__ONE____FOUR____TWO____EIGHT____TWO______FOUR____SIX______ONE__ or gp_EGW__ZERO____TWO____FIVE____ONE____SEVEN______FOUR____SIX______ONE__.